Sulfur metabolism in Escherichia coli W
Subsystem of AGORA2 Escherichia coli W, a genome-scale metabolic model of Escherichia coli W, version 2.01. It holds 8 reactions and 10 genes.

- Menaquinol 8 + Phosphoadenosine phosphosulfate → 2 H+ + Menaquinone 8 + adenosine 3,5-bismonophosphate(4-) + Sulfite in the cytosol. Adenosine phosphosulfate reductase (Menaquinol) (EC 1.8.4.8), encoded by 566546.4.2938_12.peg.
- 5 H+ + 3 NADPH + Sulfite → 3 H2O + Hydrogen sulfide + 3 NADP+ in the cytosol. sulfite reductase (NADPH2) (EC 1.8.1.2), encoded by 566546.4.2939_14.peg or 566546.4.2940_15.peg.
- hydrogen cyanide + thiosulfate(2-) ⇌ H+ + Sulfite + thiocyanate in the cytosol. Thiosulfate Sulfurtransferase (EC 2.8.1.1), encoded by WFL_RS18835. MetaNetX MNXR68599.
- ATP + GTP + H2O + sulfate → 5-adenylyl sulfate(2-) + GDP + phosphate + Diphosphate in the cytosol. Sulfate adenyltransferase (EC 2.7.7.4), encoded by WFL_RS15175 and WFL_RS15170. MetaNetX MNXR69878.
- 2-Oxoglutarate + O2 + Taurine → Aminoacetaldehyde + CO2 + H+ + Sulfite + Succinate in the cytosol. Taurine dioxygenase (EC 1.14.11.17), encoded by WFL_RS02260. MetaNetX MNXR69939.
- Reduced FMN + O2 + Taurine → Aminoacetaldehyde + FMN + H2O + H+ + Sulfite in the cytosol. FMN-dependent monooxygenase taurine, encoded by WFL_RS05315. MetaNetX MNXR82821.
- H2O + Phosphoadenosine phosphosulfate + Reduced thioredoxin → AMP + 2 H+ + phosphate + Sulfite + Oxidized thioredoxin in the cytosol. AMP,sulfite:thioredoxin-disulfide oxidoreductase(adenosine-5-phosphosulfate-forming) (EC 1.8.4.10), encoded by WFL_RS15230 and unknown gene. MetaNetX MNXR81713.
- H+ + NADPH + Oxidized thioredoxin ⇌ NADP+ + Reduced thioredoxin in the cytosol. Thioredoxin reductase (EC 1.8.1.9), encoded by WFL_RS05075. MetaNetX MNXR84310.

Genes: 566546.4.2938_12.peg, WFL_RS15230, WFL_RS15175, WFL_RS15170, 566546.4.2939_14.peg, 566546.4.2940_15.peg, WFL_RS02260, WFL_RS05315, WFL_RS18835, WFL_RS05075